AGORA2 Salmonella enterica subsp enterica serovar Agona str 32 A 00: Vitamin B2 metabolism
Organism: Salmonella enterica subsp enterica serovar Agona str 32 A 00
15 reactions and 19 genes.

1. 3,4-Dihydroxy-2-butanone-4-phosphate synthase, EC 4.1.99.12
   D-ribulose 5-phosphate(2-) → 3,4-dihydroxy-2-butanone 4-phosphate + Formate + H+  (cytosol)
   Genes: 1265646.3.3662_6.peg

2. riboflavin synthase, EC 2.5.1.9
   4-(1-D-Ribitylamino)-5-aminouracil + 3,4-dihydroxy-2-butanone 4-phosphate → 6,7-Dimethyl-8-(1-D-ribityl)lumazine + 2 H2O + phosphate  (cytosol)
   Genes: 1265646.3.3441_8.peg

3. riboflavin synthase, EC 2.5.1.9
   2 6,7-Dimethyl-8-(1-D-ribityl)lumazine → 4-(1-D-Ribitylamino)-5-aminouracil + Riboflavin  (cytosol)
   Genes: 1265646.3.287_10.peg

4. CTP:riboflavin 5-phosphotransferase
   CTP + Riboflavin ⇌ CDP + FMN + H+  (cytosol)
   Genes: WP_000706466.1

5. Acid Phosphatase (FMN), EC 3.1.3.2
   FMN + H2O → phosphate + Riboflavin  (cytosol)
   Genes: WP_000217910.1 or WP_000985574.1

6. Riboflavin Kinase, EC 2.7.1.26
   ATP + Riboflavin → ADP + FMN + H+  (cytosol)
   Genes: 1265646.3.4148_19_17.peg

7. FMN Adenylyltransferase, EC 2.7.7.2
   ATP + FMN + H+ → FAD + Diphosphate  (cytosol)
   Genes: 1265646.3.4148_19_17.peg

8. diaminohydroxyphosphoribosylaminopryrimidine deaminase (25drapp), EC 3.5.4.26
   2,5-Diamino-6-(ribosylamino)-4-(3H)-pyrimidinone 5-phosphate + H2O + H+ → 5-Amino-6-(5-phosphoribosylamino)uracil + Ammonium  (cytosol)
   Genes: 1265646.3.3440_2_5.peg

9. 5-amino-6-(5-phosphoribosylamino)uracil reductase, EC 1.1.1.193
   5-Amino-6-(5-phosphoribosylamino)uracil + H+ + NADPH → 5-Amino-6-(5-phosphoribitylamino)uracil + NADP+  (cytosol)
   Genes: 1265646.3.3440_2_5.peg

10. pyrimidine phosphatase, EC 3.1.3.-
   5-Amino-6-(5-phosphoribitylamino)uracil + H2O → 4-(1-D-Ribitylamino)-5-aminouracil + phosphate  (cytosol)
   Genes: WP_000830109.1

11. Ferroxidase, EC 1.16.3.1
   4 Fe2+ + 4 H+ + O2 → 4 Fe3+ + 2 H2O  (cytosol)
   Genes: SA32_RS12930

12. GTP cyclohydrolase II, EC 3.5.4.25
   GTP + 3 H2O → 2,5-Diamino-6-hydroxy-4-(5-phosphoribosylamino)-pyrimidine + Formate + 2 H+ + Diphosphate  (cytosol)
   Genes: 1265646.3.1543.peg

13. diaminohydroxyphosphoribosylaminopyrimidine deaminase, EC 3.5.4.26
   2,5-Diamino-6-hydroxy-4-(5-phosphoribosylamino)-pyrimidine + H2O + H+ → 5-Amino-6-(5-phosphoribosylamino)uracil + Ammonium  (cytosol)
   Genes: (SA32_RS06285 or SA32_RS22645) and (SA32_RS06285 or SA32_RS22645)

14. GTP diphosphokinase, EC 2.7.6.5
   ATP + GTP → AMP + Guanosine 3-diphosphate 5-triphosphate + H+  (cytosol)
   Genes: SA32_RS17655 or SA32_RS26680

15. 5-Nucleotidase (dTMP), EC 3.1.3.35, 3.1.3.5, 3.1.3.89
   H2O + NMN → phosphate + N-Ribosylnicotinamide  (cytosol)
   Genes: (SA32_RS18530 or SA32_RS13545 or SA32_RS25900) or SA32_RS18725